Pentose and glucuronate interconversions in Chlamydomonas reinhardtii
Subsystem of PlantSEED_Cre_mdl_imported_SEED_model (Fxe/biomodels), a genome-scale metabolic model of Chlamydomonas reinhardtii. It holds 4 reactions and 14 genes.
The model file names no subsystems; reactions are grouped by the subsystem or pathway that their identifiers have in BiGG, VMH, KEGG or MetaCyc, so a group may be only a fragment of its pathway.

- Glucose-1-phosphate + UTP ⇌ UDP-glucose + PPi in the cytosol_0. UTP:alpha-D-glucose-1-phosphate uridylyltransferase (EC 2.7.7.9), encoded by Cre04.g229700.t1.2 or Cre06.g291400.t1.1_CDS or Cre04.g229700.t1.2_CDS or Cre06.g291400.t1.1.
- 2 NAD + UDP-glucose + H2O ⇌ 2 NADH + 3 H+ + UDPglucuronate in the cytosol_0. UDP glucose NAD plus 6 oxidoreductase (EC 1.1.1.22), encoded by Cre12.g532450.t1.2_CDS or Cre07.g357200.t1.2_CDS or Cre06.g278185.t1.1 or Cre06.g278185.t1.1_CDS or Cre12.g532450.t1.2 or Cre07.g357200.t1.2.
- UTP + 1-Phospho-alpha-D-glucuronate ⇌ PPi + UDPglucuronate in the cytosol_0. UTP:1-phospho-alpha-D-glucuronate uridylyltransferase (EC 2.7.7.44), encoded by Cre14.g621751.t1.1 or Cre14.g621751.t1.1_CDS.
- beta-D-Glucuronic acid + ATP → ADP + H+ + 1-Phospho-alpha-D-glucuronate in the cytosol_0. ATP:D-glucuronate 1-phosphotransferase (EC 2.7.1.43), encoded by Cre02.g107600.t1.2_CDS or Cre02.g107600.t1.2.

Genes: Cre12.g532450.t1.2_CDS, Cre07.g357200.t1.2_CDS, Cre06.g278185.t1.1, Cre06.g278185.t1.1_CDS, Cre12.g532450.t1.2, Cre07.g357200.t1.2, Cre04.g229700.t1.2, Cre06.g291400.t1.1_CDS, Cre04.g229700.t1.2_CDS, Cre06.g291400.t1.1, Cre14.g621751.t1.1, Cre14.g621751.t1.1_CDS, Cre02.g107600.t1.2_CDS, Cre02.g107600.t1.2